Biosynthesis of secondary metabolites - Rhizorhabdus wittichii RW1 (part 3 of 3)
KEGG pathway swi01110
Organism: Rhizorhabdus wittichii RW1 (Prokaryotes > Bacteria > Alphaproteobacteria > Rhizorhabdus)
Projected from a reference pathway through KEGG orthologs, so not all of it need apply to this organism.

Further reactions:
- Phosphatidyl-N-methylethanolamine <=> Phosphatidyl-N-dimethylethanolamine. S-Adenosyl-L-methionine + Phosphatidyl-N-methylethanolamine <=> S-Adenosyl-L-homocysteine + Phosphatidyl-N-dimethylethanolamine (R03424, EC 2.1.1.71). Catalysed by phosphatidylethanolamine/phosphatidyl-N-methylethanolamine N-methyltransferase: Swit_3372.
- Phosphatidyl-N-dimethylethanolamine <=> Phosphatidylcholine. S-Adenosyl-L-methionine + Phosphatidyl-N-dimethylethanolamine <=> S-Adenosyl-L-homocysteine + Phosphatidylcholine (R01320, EC 2.1.1.71). Catalysed by phosphatidylethanolamine/phosphatidyl-N-methylethanolamine N-methyltransferase: Swit_3372.
- ADP <=> ATP. ATP + NDP <=> ADP + Nucleoside triphosphate (R00331, EC 2.7.4.6). Catalysed by nucleoside-diphosphate kinase: Swit_0030.
- L-Glutamate 5-semialdehyde <=> L-Glutamyl 5-phosphate. L-Glutamate 5-semialdehyde + Orthophosphate + NADP+ <=> L-Glutamyl 5-phosphate + NADPH + H+ (R03313, EC 1.2.1.41). Catalysed by glutamate-5-semialdehyde dehydrogenase: Swit_2337.
- N-Acetyl-L-glutamate 5-semialdehyde <=> N-Acetyl-L-glutamate 5-phosphate. N-Acetyl-L-glutamate 5-semialdehyde + Orthophosphate + NADP+ <=> N-Acetyl-L-glutamate 5-phosphate + NADPH + H+ (R03443, EC 1.2.1.38). Catalysed by N-acetyl-gamma-glutamyl-phosphate reductase: Swit_0095.
- L-Ornithine <=> Putrescine. L-Ornithine <=> Putrescine + CO2 (R00670, EC 4.1.1.17). Catalysed by ornithine decarboxylase: Swit_4664.
- S-Adenosylmethioninamine + Putrescine <=> Spermidine. S-Adenosylmethioninamine + Putrescine <=> 5'-Methylthioadenosine + Spermidine (R01920, EC 2.5.1.16). Catalysed by spermidine synthase: Swit_5272.
- L-Ornithine <=> L-Proline. L-Ornithine <=> L-Proline + Ammonia (R00671, EC 4.3.1.12). Catalysed by ornithine cyclodeaminase: Swit_1052.
- sn-Glycerol 3-phosphate <=> Glycerone phosphate. sn-Glycerol 3-phosphate + NAD+ <=> Glycerone phosphate + NADH + H+ (R00842, EC 1.1.1.94). Catalysed by glycerol-3-phosphate dehydrogenase (NAD(P)+): Swit_1932.
- sn-Glycerol 3-phosphate <=> Glycerone phosphate. sn-Glycerol 3-phosphate + NADP+ <=> Glycerone phosphate + NADPH + H+ (R00844, EC 1.1.1.94). Catalysed by glycerol-3-phosphate dehydrogenase (NAD(P)+): Swit_1932.
- sn-Glycerol 3-phosphate <=> Glycerone phosphate. sn-Glycerol 3-phosphate + FAD <=> Glycerone phosphate + FADH2 (R00848, EC 1.1.5.3). Catalysed by glycerol-3-phosphate dehydrogenase: Swit_4221.
- D-Ribulose 5-phosphate <=> D-Xylulose 5-phosphate (R01529, EC 5.1.3.1). Catalysed by ribulose-phosphate 3-epimerase: Swit_1941.
- 2-Polyprenyl-6-methoxyphenol <=> 2-Polyprenyl-6-methoxy-1,4-benzoquinone. 2-Polyprenyl-6-methoxyphenol + Oxygen <=> 2-Polyprenyl-6-methoxy-1,4-benzoquinone + H2O (R08773, EC 1.14.13.-). Catalysed by 2-octaprenyl-6-methoxyphenol hydroxylase: Swit_3664.
- 2-Polyprenyl-6-methoxy-1,4-benzoquinone <=> 2-Polyprenyl-3-methyl-6-methoxy-1,4-benzoquinone. 2-Polyprenyl-6-methoxy-1,4-benzoquinone + S-Adenosyl-L-methionine <=> 2-Polyprenyl-3-methyl-6-methoxy-1,4-benzoquinone + S-Adenosyl-L-homocysteine (R08774). Catalysed by demethylmenaquinone methyltransferase / 2-methoxy-6-polyprenyl-1,4-benzoquinol methylase: Swit_4884.
- 2-Polyprenyl-3-methyl-6-methoxy-1,4-benzoquinone <=> 2-Polyprenyl-3-methyl-5-hydroxy-6-methoxy-1,4-benzoquinone. 2-Polyprenyl-3-methyl-6-methoxy-1,4-benzoquinone + Reduced acceptor + Oxygen <=> 2-Polyprenyl-3-methyl-5-hydroxy-6-methoxy-1,4-benzoquinone + Acceptor + H2O (R08775, EC 1.14.13.-). Catalysed by 3-demethoxyubiquinol 3-hydroxylase: Swit_2549.
- D-Fructose 6-phosphate <=> D-Fructose 1,6-bisphosphate. ATP + D-Fructose 6-phosphate <=> ADP + D-Fructose 1,6-bisphosphate (R00756, EC 2.7.1.11). Catalysed by ATP-dependent phosphofructokinase / diphosphate-dependent phosphofructokinase: Swit_3015.
- D-Fructose 1,6-bisphosphate <=> Glycerone phosphate + D-Glyceraldehyde 3-phosphate (R01068, EC 4.1.2.13). Catalysed by fructose-bisphosphate aldolase, class I: Swit_2606.
- D-Glyceraldehyde 3-phosphate <=> Glycerone phosphate (R01015, EC 5.3.1.1). Catalysed by triosephosphate isomerase (TIM): Swit_2350.
- D-Glyceraldehyde 3-phosphate <=> 3-Phospho-D-glyceroyl phosphate. D-Glyceraldehyde 3-phosphate + Orthophosphate + NAD+ <=> 3-Phospho-D-glyceroyl phosphate + NADH + H+ (R01061, EC 1.2.1.12). Catalysed by glyceraldehyde 3-phosphate dehydrogenase (phosphorylating): Swit_2602.
- D-Glyceraldehyde 3-phosphate + D-Fructose 6-phosphate <=> D-Erythrose 4-phosphate + D-Xylulose 5-phosphate. D-Fructose 6-phosphate + D-Glyceraldehyde 3-phosphate <=> D-Erythrose 4-phosphate + D-Xylulose 5-phosphate (R01067, EC 2.2.1.1). Catalysed by transketolase: Swit_2601.
- D-Glyceraldehyde 3-phosphate + Sedoheptulose 7-phosphate <=> D-Xylulose 5-phosphate + D-Ribose 5-phosphate. Sedoheptulose 7-phosphate + D-Glyceraldehyde 3-phosphate <=> D-Ribose 5-phosphate + D-Xylulose 5-phosphate (R01641, EC 2.2.1.1). Catalysed by transketolase: Swit_2601.
- D-Ribose 5-phosphate <=> 5-Phospho-alpha-D-ribose 1-diphosphate. ATP + D-Ribose 5-phosphate <=> AMP + 5-Phospho-alpha-D-ribose 1-diphosphate (R01049, EC 2.7.6.1). Catalysed by ribose-phosphate pyrophosphokinase: Swit_2438.
- D-Ribose 5-phosphate <=> D-Ribulose 5-phosphate (R01056, EC 5.3.1.6). Catalysed by ribose 5-phosphate isomerase B: Swit_1130.
- D-Glyceraldehyde 3-phosphate + Sedoheptulose 7-phosphate <=> D-Erythrose 4-phosphate + D-Fructose 6-phosphate. Sedoheptulose 7-phosphate + D-Glyceraldehyde 3-phosphate <=> D-Erythrose 4-phosphate + D-Fructose 6-phosphate (R08575, EC 2.2.1.2). Catalysed by transaldolase: Swit_0219.
- D-Fructose 6-phosphate <=> D-Fructose 1,6-bisphosphate. D-Fructose 1,6-bisphosphate + H2O <=> D-Fructose 6-phosphate + Orthophosphate (R00762, EC 3.1.3.11). Catalysed by fructose-1,6-bisphosphatase II / sedoheptulose-1,7-bisphosphatase: Swit_4732.
- D-Fructose 6-phosphate <=> D-Fructose 1,6-bisphosphate. Diphosphate + D-Fructose 6-phosphate <=> Orthophosphate + D-Fructose 1,6-bisphosphate (R00764, EC 2.7.1.90). Catalysed by ATP-dependent phosphofructokinase / diphosphate-dependent phosphofructokinase: Swit_3015.
- 2-Oxoadipate <=> Glutaryl-CoA. 2-Oxoadipate + CoA + NAD+ <=> Glutaryl-CoA + CO2 + NADH + H+ (R01933, EC 1.2.1.-). Catalysed by dihydrolipoyl dehydrogenase: Swit_0779, Swit_1296, Swit_1365, Swit_5151; 2-oxoglutarate dehydrogenase E2 component (dihydrolipoamide succinyltransferase): Swit_0761, Swit_1297.
- Glutaryl-CoA <=> Crotonoyl-CoA. Glutaryl-CoA + Electron-transferring flavoprotein <=> Crotonoyl-CoA + Reduced electron-transferring flavoprotein + CO2 (R02488, EC 1.3.8.6). Catalysed by glutaryl-CoA dehydrogenase: Swit_0822, Swit_4233.
- Indole <=> L-Tryptophan. L-Serine + Indole <=> L-Tryptophan + H2O (R00674, EC 4.2.1.20). Catalysed by tryptophan synthase alpha chain: Swit_2727; tryptophan synthase beta chain: Swit_2726.
- L-Arginine <=> Urea + L-Ornithine. L-Arginine + H2O <=> L-Ornithine + Urea (R00551, EC 3.5.3.1). Catalysed by arginase: Swit_1051.
- Agmatine <=> N-Carbamoylputrescine. Agmatine + H2O <=> N-Carbamoylputrescine + Ammonia (R01416, EC 3.5.3.12). Catalysed by agmatine deiminase: Swit_1203.
- Propanoyl-CoA <=> (S)-Methylmalonyl-CoA. ATP + Propanoyl-CoA + HCO3- <=> ADP + Orthophosphate + (S)-Methylmalonyl-CoA (R01859, EC 6.4.1.3). Catalysed by propionyl-CoA carboxylase alpha subunit: Swit_2889; propionyl-CoA carboxylase beta subunit: Swit_2894.
- Prephenate <=> 3-(4-Hydroxyphenyl)pyruvate. Prephenate + NAD+ <=> 3-(4-Hydroxyphenyl)pyruvate + CO2 + NADH + H+ (R01728, EC 1.3.1.12). Catalysed by cyclohexadieny/prephenate dehydrogenase: Swit_3007.
- Isocitrate <=> Oxalosuccinate. Isocitrate + NADP+ <=> Oxalosuccinate + NADPH + H+ (R01899, EC 1.1.1.42). Catalysed by isocitrate dehydrogenase: Swit_0457.
- Oxalosuccinate <=> 2-Oxoglutarate. Oxalosuccinate <=> 2-Oxoglutarate + CO2 (R00268, EC 1.1.1.42). Catalysed by isocitrate dehydrogenase: Swit_0457.
- (S)-Malate <=> Fumarate. (S)-Malate <=> Fumarate + H2O (R01082, EC 4.2.1.2). Catalysed by fumarate hydratase, class I: Swit_4672; fumarate hydratase, class II: Swit_2715.
- D-Glucose 1-phosphate <=> alpha-D-Glucose 6-phosphate (R00959, EC 5.4.2.2). Catalysed by phosphoglucomutase: Swit_0539.
- alpha-D-Glucose 6-phosphate <=> beta-D-Glucose 6-phosphate (R02739, EC 5.3.1.9). Catalysed by glucose-6-phosphate isomerase: Swit_2723.
- beta-D-Glucose 6-phosphate <=> D-Glucono-1,5-lactone 6-phosphate. beta-D-Glucose 6-phosphate + NADP+ <=> D-Glucono-1,5-lactone 6-phosphate + NADPH + H+ (R02736, EC 1.1.1.363, 1.1.1.49). Catalysed by glucose-6-phosphate 1-dehydrogenase: Swit_1623, Swit_2887.
- D-Glucono-1,5-lactone 6-phosphate <=> 6-Phospho-D-gluconate. D-Glucono-1,5-lactone 6-phosphate + H2O <=> 6-Phospho-D-gluconate (R02035, EC 3.1.1.31). Catalysed by 6-phosphogluconolactonase: Swit_2888.
- beta-D-Glucose 6-phosphate <=> D-Glucono-1,5-lactone 6-phosphate. beta-D-Glucose 6-phosphate + NAD+ <=> D-Glucono-1,5-lactone 6-phosphate + NADH + H+ (R10907, EC 1.1.1.363). Catalysed by glucose-6-phosphate 1-dehydrogenase: Swit_1623, Swit_2887.
- alpha-D-Glucose 6-phosphate <=> beta-D-Fructose 6-phosphate (R02740, EC 5.3.1.9). Catalysed by glucose-6-phosphate isomerase: Swit_2723.
- alpha-D-Glucose 6-phosphate <=> D-Fructose 6-phosphate (R13199, EC 5.3.1.9). Catalysed by glucose-6-phosphate isomerase: Swit_2723.
- D-Glucose 1-phosphate <=> D-Glucose 6-phosphate (R08639, EC 5.4.2.2). Catalysed by phosphoglucomutase: Swit_0539.
- D-Glucose 6-phosphate <=> D-Glucose. ATP + D-Glucose <=> ADP + D-Glucose 6-phosphate (R00299, EC 2.7.1.2). Catalysed by glucokinase: Swit_1625.
- D-Glucose <=> D-Glucono-1,5-lactone. D-Glucose + Ubiquinone <=> D-Glucono-1,5-lactone + Ubiquinol (R06620, EC 1.1.5.2). Catalysed by quinoprotein glucose dehydrogenase: Swit_1054, Swit_1900, Swit_1961, Swit_2024.
- D-Glucose 6-phosphate <=> D-Fructose 6-phosphate (R00771, EC 5.3.1.9). Catalysed by glucose-6-phosphate isomerase: Swit_2723.
- 1D-myo-Inositol 3-phosphate <=> myo-Inositol. 1D-myo-Inositol 3-phosphate + H2O <=> myo-Inositol + Orthophosphate (R01187, EC 3.1.3.25). Catalysed by myo-inositol-1(or 4)-monophosphatase: Swit_2360, Swit_2981.
- L-Homoserine <=> O-Succinyl-L-homoserine. Succinyl-CoA + L-Homoserine <=> CoA + O-Succinyl-L-homoserine (R01777, EC 2.3.1.46). Catalysed by homoserine O-acetyltransferase/O-succinyltransferase: Swit_3005; homoserine O-succinyltransferase/O-acetyltransferase: Swit_0586.
- O-Succinyl-L-homoserine <=> Succinate + L-Cystathionine. O-Succinyl-L-homoserine + L-Cysteine <=> L-Cystathionine + Succinate (R03260, EC 2.5.1.48). Catalysed by cystathionine gamma-synthase: Swit_3154.
- Succinate <=> Succinyl-CoA. ATP + Succinate + CoA <=> ADP + Orthophosphate + Succinyl-CoA (R00405, EC 6.2.1.5). Catalysed by succinyl-CoA synthetase alpha subunit: Swit_1299; succinyl-CoA synthetase beta subunit: Swit_3197.
- Succinate <=> Fumarate. Quinone + Succinate <=> Hydroquinone + Fumarate (R02164, EC 1.3.5.1). Catalysed by succinate dehydrogenase flavoprotein subunit: Swit_1310; succinate dehydrogenase iron-sulfur subunit: Swit_1304; succinate dehydrogenase cytochrome b subunit: Swit_1312; succinate dehydrogenase membrane anchor subunit: Swit_1311.
- L-Threonine <=> Glycine. L-Threonine <=> Glycine + Acetaldehyde (R00751, EC 4.1.2.48). Catalysed by threonine aldolase: Swit_1176.
- L-Threonine <=> 2-Oxobutanoate. L-Threonine <=> 2-Oxobutanoate + Ammonia (R00996, EC 4.3.1.19). Catalysed by threonine dehydratase: Swit_0497, Swit_0503, Swit_1588, Swit_2394; L-serine/L-threonine ammonia-lyase: Swit_4137.
- Penicillin <=> 6-Aminopenicillanate. Penicillin + H2O <=> Carboxylate + 6-Aminopenicillanate (R02170, EC 3.5.1.11). Catalysed by penicillin G amidase: Swit_0920.
- Penicillin <=> Penicilloic acid. Penicillin + H2O <=> Penicilloic acid (R06363, EC 3.5.2.6). Catalysed by beta-lactamase class A: Swit_0788.
- Fe-coproporphyrin III <=> Coproporphyrin III. Fe-coproporphyrin III + 2 H+ <=> Coproporphyrin III + Fe2+ (R11329, EC 4.99.1.9). Catalysed by protoporphyrin/coproporphyrin ferrochelatase: Swit_4598.
- Aminofructose 6-phosphate <=> Iminoerythrose 4-phosphate. Aminofructose 6-phosphate + D-Ribose 5-phosphate <=> Iminoerythrose 4-phosphate + Sedoheptulose 7-phosphate (R06590, EC 2.2.1.1). Catalysed by transketolase: Swit_2601.
- AMP <=> ADP. ATP + AMP <=> 2 ADP (R00127, EC 2.7.4.3). Catalysed by adenylate kinase: Swit_1332.
- IMP <=> 1-(5'-Phosphoribosyl)-5-formamido-4-imidazolecarboxamide. IMP + H2O <=> 1-(5'-Phosphoribosyl)-5-formamido-4-imidazolecarboxamide (R01127, EC 3.5.4.10). Catalysed by phosphoribosylaminoimidazolecarboxamide formyltransferase / IMP cyclohydrolase: Swit_0447.
- IMP <=> Xanthosine 5'-phosphate. IMP + NAD+ + H2O <=> Xanthosine 5'-phosphate + NADH + H+ (R01130, EC 1.1.1.205). Catalysed by IMP dehydrogenase: Swit_0405.
- Xanthosine 5'-phosphate <=> Xanthosine. Xanthosine 5'-phosphate + H2O <=> Xanthosine + Orthophosphate (R02719, EC 3.1.3.5). Catalysed by 5'/3'-nucleotidase: Swit_0638.
- L-Asparagine <=> L-Aspartate. L-Asparagine + H2O <=> L-Aspartate + Ammonia (R00485, EC 3.5.1.1). Catalysed by L-asparaginase / beta-aspartyl-peptidase: Swit_2127.
- Sulfate <=> Adenylyl sulfate. ATP + Sulfate <=> Diphosphate + Adenylyl sulfate (R00529, EC 2.7.7.4). Catalysed by bifunctional enzyme CysN/CysC: Swit_3342; sulfate adenylyltransferase subunit 2: Swit_3341.
- L-Asparagine <=> L-Aspartate. ATP + L-Aspartate + L-Glutamine + H2O <=> AMP + Diphosphate + L-Asparagine + L-Glutamate (R00578, EC 6.3.5.4). Catalysed by asparagine synthase (glutamine-hydrolysing): Swit_4039, Swit_4548.
- N-Acetylornithine <=> L-Ornithine. N-Acetylornithine + H2O <=> Acetate + L-Ornithine (R00669, EC 3.5.1.16). Catalysed by acetylornithine deacetylase: Swit_4317.
- Ethanol <=> Acetaldehyde. Ethanol + NAD+ <=> Acetaldehyde + NADH + H+ (R00754, EC 1.1.1.1). Catalysed by S-(hydroxymethyl)glutathione dehydrogenase / alcohol dehydrogenase: Swit_1179, Swit_1980, Swit_2089.
- 5-Phosphoribosylamine <=> 5-Phospho-alpha-D-ribose 1-diphosphate. 5-Phosphoribosylamine + Diphosphate + L-Glutamate <=> L-Glutamine + 5-Phospho-alpha-D-ribose 1-diphosphate + H2O (R01072, EC 2.4.2.14). Catalysed by amidophosphoribosyltransferase: Swit_0578.
- L-Leucine <=> 4-Methyl-2-oxopentanoate. L-Leucine + H2O + NAD+ <=> 4-Methyl-2-oxopentanoate + Ammonia + NADH + H+ (R01088, EC 1.4.1.9). Catalysed by leucine dehydrogenase: Swit_3986.
- L-Leucine <=> 4-Methyl-2-oxopentanoate. L-Leucine + 2-Oxoglutarate <=> 4-Methyl-2-oxopentanoate + L-Glutamate (R01090, EC 2.6.1.42). Catalysed by branched-chain amino acid aminotransferase: Swit_0778, Swit_4079.
- Butanoyl-CoA <=> Crotonoyl-CoA. Butanoyl-CoA + FAD <=> FADH2 + Crotonoyl-CoA (R01175, EC 1.3.8.7). Catalysed by acyl-CoA dehydrogenase: Swit_1479, Swit_1598, Swit_1731, Swit_1764, Swit_1836, Swit_3275.
- beta-D-Glucose <=> beta-D-Glucose 6-phosphate. ATP + beta-D-Glucose <=> ADP + beta-D-Glucose 6-phosphate (R01600, EC 2.7.1.2). Catalysed by glucokinase: Swit_1625.
- Apo-[acyl-carrier protein] <=> Acyl-carrier protein. CoA + Apo-[acyl-carrier protein] <=> Adenosine 3',5'-bisphosphate + Acyl-carrier protein (R01625, EC 2.7.8.7). Catalysed by holo-[acyl-carrier protein] synthase: Swit_3872.
- alpha-D-Glucose <=> alpha-D-Glucose 6-phosphate. ATP + alpha-D-Glucose <=> ADP + alpha-D-Glucose 6-phosphate (R01786, EC 2.7.1.2). Catalysed by glucokinase: Swit_1625.
- N-Acetylornithine <=> N-Acetyl-L-glutamate 5-semialdehyde. N-Acetylornithine + 2-Oxoglutarate <=> N-Acetyl-L-glutamate 5-semialdehyde + L-Glutamate (R02283, EC 2.6.1.11). Catalysed by acetylornithine/N-succinyldiaminopimelate aminotransferase: Swit_1409.
- (R,R)-Butane-2,3-diol <=> (R)-Acetoin. (R,R)-Butane-2,3-diol + NAD+ <=> (R)-Acetoin + NADH + H+ (R02946, EC 1.1.1.4). Catalysed by (R,R)-butanediol dehydrogenase / meso-butanediol dehydrogenase / diacetyl reductase: Swit_3300.
- (S)-3-Hydroxybutanoyl-CoA <=> Crotonoyl-CoA. (S)-3-Hydroxybutanoyl-CoA <=> Crotonoyl-CoA + H2O (R03026, EC 4.2.1.17). Catalysed by enoyl-CoA hydratase: Swit_0648, Swit_1803.
- (S)-2-Methylbutanoyl-CoA <=> 2-Methylbut-2-enoyl-CoA. (S)-2-Methylbutanoyl-CoA + Acceptor <=> 2-Methylbut-2-enoyl-CoA + Reduced acceptor (R03172, EC 1.3.8.7). Catalysed by acyl-CoA dehydrogenase: Swit_1479, Swit_1598, Swit_1731, Swit_1764, Swit_1836, Swit_3275.
- Links (S)-2-Methylbutanoyl-CoA and CoA. (S)-2-Methylbutanoyl-CoA + Enzyme N6-(dihydrolipoyl)lysine <=> CoA + [Dihydrolipoyllysine-residue (2-methylpropanoyl)transferase] S-(2-methylbutanoyl)dihydrolipoyllysine (R03174, EC 2.3.1.168). Catalysed by 2-oxoisovalerate dehydrogenase E2 component (dihydrolipoyl transacylase): Swit_0780, Swit_2143.
- 5-Phosphoribosylamine <=> 5'-Phosphoribosylglycinamide. ATP + 5-Phosphoribosylamine + Glycine <=> ADP + Orthophosphate + 5'-Phosphoribosylglycinamide (R04144, EC 6.3.4.13). Catalysed by phosphoribosylamine---glycine ligase: Swit_3149.
- 5'-Phosphoribosylglycinamide <=> 5'-Phosphoribosyl-N-formylglycinamide. 10-Formyltetrahydrofolate + 5'-Phosphoribosylglycinamide <=> Tetrahydrofolate + 5'-Phosphoribosyl-N-formylglycinamide (R04325, EC 2.1.2.2). Catalysed by phosphoribosylglycinamide formyltransferase 1: Swit_0033.
- 5'-Phosphoribosyl-N-formylglycinamide <=> 2-(Formamido)-N1-(5'-phosphoribosyl)acetamidine. ATP + 5'-Phosphoribosyl-N-formylglycinamide + L-Glutamine + H2O <=> ADP + Orthophosphate + 2-(Formamido)-N1-(5'-phosphoribosyl)acetamidine + L-Glutamate (R04463, EC 6.3.5.3). Catalysed by phosphoribosylformylglycinamidine synthase subunit PurS: Swit_0426; phosphoribosylformylglycinamidine synthase subunit PurQ / glutaminase: Swit_0425; phosphoribosylformylglycinamidine synthase subunit PurL: Swit_3970.
- 2-(Formamido)-N1-(5'-phosphoribosyl)acetamidine <=> Aminoimidazole ribotide. ATP + 2-(Formamido)-N1-(5'-phosphoribosyl)acetamidine <=> ADP + Orthophosphate + Aminoimidazole ribotide (R04208, EC 6.3.3.1). Catalysed by phosphoribosylformylglycinamidine cyclo-ligase: Swit_0034.
- Aminoimidazole ribotide <=> 5-Carboxyamino-1-(5-phospho-D-ribosyl)imidazole. ATP + Aminoimidazole ribotide + HCO3- <=> ADP + Orthophosphate + 5-Carboxyamino-1-(5-phospho-D-ribosyl)imidazole (R07404, EC 6.3.4.18). Catalysed by 5-(carboxyamino)imidazole ribonucleotide synthase: Swit_3131.
- 5-Carboxyamino-1-(5-phospho-D-ribosyl)imidazole <=> 1-(5-Phospho-D-ribosyl)-5-amino-4-imidazolecarboxylate (R07405, EC 5.4.99.18). Catalysed by 5-(carboxyamino)imidazole ribonucleotide mutase: Swit_3132.
- 1-(5-Phospho-D-ribosyl)-5-amino-4-imidazolecarboxylate <=> 1-(5'-Phosphoribosyl)-5-amino-4-(N-succinocarboxamide)-imidazole. ATP + 1-(5-Phospho-D-ribosyl)-5-amino-4-imidazolecarboxylate + L-Aspartate <=> ADP + Orthophosphate + 1-(5'-Phosphoribosyl)-5-amino-4-(N-succinocarboxamide)-imidazole (R04591, EC 6.3.2.6). Catalysed by phosphoribosylaminoimidazole-succinocarboxamide synthase: Swit_0102.
- 1-(5'-Phosphoribosyl)-5-amino-4-(N-succinocarboxamide)-imidazole <=> 1-(5'-Phosphoribosyl)-5-amino-4-imidazolecarboxamide. 1-(5'-Phosphoribosyl)-5-amino-4-(N-succinocarboxamide)-imidazole <=> Fumarate + 1-(5'-Phosphoribosyl)-5-amino-4-imidazolecarboxamide (R04559, EC 4.3.2.2). Catalysed by adenylosuccinate lyase: Swit_4474.
- 1-(5'-Phosphoribosyl)-5-amino-4-imidazolecarboxamide <=> 1-(5'-Phosphoribosyl)-5-formamido-4-imidazolecarboxamide. 10-Formyltetrahydrofolate + 1-(5'-Phosphoribosyl)-5-amino-4-imidazolecarboxamide <=> Tetrahydrofolate + 1-(5'-Phosphoribosyl)-5-formamido-4-imidazolecarboxamide (R04560, EC 2.1.2.3). Catalysed by phosphoribosylaminoimidazolecarboxamide formyltransferase / IMP cyclohydrolase: Swit_0447.
- 5'-Phosphoribosylglycinamide <=> 5'-Phosphoribosyl-N-formylglycinamide. Formate + ATP + 5'-Phosphoribosylglycinamide <=> ADP + Orthophosphate + 5'-Phosphoribosyl-N-formylglycinamide (R06974, EC 6.3.1.21). Catalysed by phosphoribosylglycinamide formyltransferase 2: Swit_4380.
- (2S,3S)-3-Hydroxy-2-methylbutanoyl-CoA <=> 2-Methylbut-2-enoyl-CoA. (2S,3S)-3-Hydroxy-2-methylbutanoyl-CoA <=> 2-Methylbut-2-enoyl-CoA + H2O (R04204, EC 4.2.1.17). Catalysed by enoyl-CoA hydratase: Swit_0648, Swit_1803.
- 2-Octaprenyl-6-methoxy-1,4-benzoquinone <=> 2-Octaprenyl-3-methyl-6-methoxy-1,4-benzoquinone. 2-Octaprenyl-6-methoxy-1,4-benzoquinone + S-Adenosyl-L-methionine <=> 2-Octaprenyl-3-methyl-6-methoxy-1,4-benzoquinone + S-Adenosyl-L-homocysteine (R04990). Catalysed by demethylmenaquinone methyltransferase / 2-methoxy-6-polyprenyl-1,4-benzoquinol methylase: Swit_4884.
- Ethanol <=> Acetaldehyde. Ethanol + 2 Ferricytochrome c <=> 2 Ferrocytochrome c + Acetaldehyde + 2 H+ (R05198, EC 1.1.2.8). Catalysed by alcohol dehydrogenase (cytochrome c): Swit_0693.
- 2-Octaprenyl-3-methyl-5-hydroxy-6-methoxy-1,4-benzoquinone <=> Ubiquinone-8. 2-Octaprenyl-3-methyl-5-hydroxy-6-methoxy-1,4-benzoquinone + S-Adenosyl-L-methionine <=> Ubiquinone-8 + S-Adenosyl-L-homocysteine (R05614, EC 2.1.1.64). Catalysed by 2-polyprenyl-6-hydroxyphenyl methylase / 3-demethylubiquinone-9 3-methyltransferase: Swit_4502.
- meso-2,3-Butanediol <=> (S)-Acetoin. meso-2,3-Butanediol + NAD+ <=> (S)-Acetoin + NADH + H+ (R10504, EC 1.1.1.-). Catalysed by (R,R)-butanediol dehydrogenase / meso-butanediol dehydrogenase / diacetyl reductase: Swit_3300.
- UDP-glucose <=> D-Glucose 1-phosphate. UTP + D-Glucose 1-phosphate <=> Diphosphate + UDP-glucose (R00289, EC 2.7.7.9). Catalysed by UTP--glucose-1-phosphate uridylyltransferase: Swit_2861.
- D-Fructose <=> D-Fructose 6-phosphate. ATP + D-Fructose <=> ADP + D-Fructose 6-phosphate (R00760, EC 2.7.1.4). Catalysed by fructokinase: Swit_1151.
- UDP-glucose <=> alpha,alpha'-Trehalose 6-phosphate. UDP-glucose + alpha-D-Glucose 6-phosphate <=> UDP + alpha,alpha'-Trehalose 6-phosphate (R02737, EC 2.4.1.15). Catalysed by trehalose 6-phosphate synthase: Swit_3610.
- alpha,alpha'-Trehalose 6-phosphate <=> alpha,alpha-Trehalose. alpha,alpha'-Trehalose 6-phosphate + H2O <=> alpha,alpha-Trehalose + Orthophosphate (R02778, EC 3.1.3.12). Catalysed by trehalose 6-phosphate phosphatase: Swit_3608.
- (S)-3-Methyl-2-oxopentanoic acid + Enzyme N6-(lipoyl)lysine <=> [Dihydrolipoyllysine-residue (2-methylpropanoyl)transferase] S-(2-methylbutanoyl)dihydrolipoyllysine + CO2 (R04225, EC 1.2.4.4). Catalysed by 2-oxoisovalerate dehydrogenase E1 component subunit alpha: Swit_0782, Swit_2145; 2-oxoisovalerate dehydrogenase E1 component subunit beta: Swit_0781, Swit_2144; 2-oxoisovalerate dehydrogenase E1 component: Swit_0762, Swit_3884.
- Prephytoene diphosphate <=> all-trans-Phytoene + Diphosphate (R07270, EC 2.5.1.32). Catalysed by 15-cis-phytoene synthase: Swit_1227.
- Enzyme N6-(dihydrolipoyl)lysine + NAD+ <=> Enzyme N6-(lipoyl)lysine + NADH + H+ (R07618, EC 1.8.1.4). Catalysed by dihydrolipoyl dehydrogenase: Swit_0779, Swit_1296, Swit_1365, Swit_5151.

Other genes on the map:
- Swit_4859: pyruvate phosphate dikinase [K01006; EC 2.7.9.1]
- Swit_3555: phosphate:acyl-[acyl carrier protein] acyltransferase [K03621; EC 2.3.1.274]
- Swit_1204: Nitrilase/cyanide hydratase and apolipoprotein N-acyltransferase [K12251; EC 3.5.1.53]

Modules complete in this genome:
- Valine/isoleucine biosynthesis, pyruvate => valine / 2-oxobutanoate => isoleucine (M00019)
- Cysteine biosynthesis, serine => cysteine (M00021)
- Shikimate pathway, phosphoenolpyruvate + erythrose-4P => chorismate (M00022)
- Tryptophan biosynthesis, chorismate => tryptophan (M00023)
- Phenylalanine biosynthesis, chorismate => phenylpyruvate => phenylalanine (M00024)
- Histidine biosynthesis, PRPP => histidine (M00026)
- Tyrosine biosynthesis, chorismate => arogenate => tyrosine (M00040)
- Glyoxylate cycle (M00012)
- Threonine biosynthesis, aspartate => homoserine => threonine (M00018)
- Leucine biosynthesis, 2-oxoisovalerate => 2-oxoisocaproate (M00432)
- dTDP-L-Rha biosynthesis, Glc-1P => dTDP-L-Rha (M00793)

Related pathways:
- Glycolysis / Gluconeogenesis; Citrate cycle (TCA cycle); Pentose phosphate pathway; Ascorbate and aldarate metabolism; Ubiquinone and other terpenoid-quinone biosynthesis; Arginine biosynthesis; Purine metabolism; Alanine, aspartate and glutamate metabolism; Glycine, serine and threonine metabolism; Monobactam biosynthesis; Cysteine and methionine metabolism; Valine, leucine and isoleucine degradation; Valine, leucine and isoleucine biosynthesis; Lysine biosynthesis; Penicillin and cephalosporin biosynthesis; Carbapenem biosynthesis; Histidine metabolism; Tryptophan metabolism; Phenylalanine, tyrosine and tryptophan biosynthesis; Novobiocin biosynthesis; Phenazine biosynthesis; Cyanoamino acid metabolism; Starch and sucrose metabolism; Streptomycin biosynthesis; Polyketide sugar unit biosynthesis; Acarbose and validamycin biosynthesis; Glycerophospholipid metabolism; alpha-Linolenic acid metabolism; Glyoxylate and dicarboxylate metabolism; Butanoate metabolism; Riboflavin metabolism; Pantothenate and CoA biosynthesis; Porphyrin metabolism; Terpenoid backbone biosynthesis; Carotenoid biosynthesis; Biosynthesis of various plant secondary metabolites; Biosynthesis of vancomycin group antibiotics
